A KEGG organism pathway
Organism: Phaeobacter piscinae (Prokaryotes > Bacteria > Alphaproteobacteria > Phaeobacter)
The steps and any description are KEGG's general ones. This genome's genes are matched to them by orthology.

Reaction sequence 1:
Step 1: D-Fructose 6-phosphate => D-Glucosamine 6-phosphate. L-Glutamine + D-Fructose 6-phosphate <=> L-Glutamate + D-Glucosamine 6-phosphate (R00768, EC 2.6.1.16). Catalysed by glutamine---fructose-6-phosphate transaminase (isomerizing): glmS (PhaeoP14_00941), PhaeoP14_02550.
Step 2: D-Glucosamine 6-phosphate => alpha-D-Glucosamine 1-phosphate. alpha-D-Glucosamine 1-phosphate <=> D-Glucosamine 6-phosphate (R02060, EC 5.4.2.10). Catalysed by phosphoglucosamine mutase: glmM (PhaeoP14_00577).
Step 3: alpha-D-Glucosamine 1-phosphate => N-Acetyl-alpha-D-glucosamine 1-phosphate. Acetyl-CoA + alpha-D-Glucosamine 1-phosphate <=> CoA + N-Acetyl-alpha-D-glucosamine 1-phosphate (R05332, EC 2.3.1.157). Catalysed by bifunctional UDP-N-acetylglucosamine pyrophosphorylase / glucosamine-1-phosphate N-acetyltransferase: glmU (PhaeoP14_00942).
Step 4: N-Acetyl-alpha-D-glucosamine 1-phosphate => UDP-N-acetyl-alpha-D-glucosamine. UTP + N-Acetyl-alpha-D-glucosamine 1-phosphate <=> Diphosphate + UDP-N-acetyl-alpha-D-glucosamine (R00416, EC 2.7.7.23). Catalysed by bifunctional UDP-N-acetylglucosamine pyrophosphorylase / glucosamine-1-phosphate N-acetyltransferase: glmU.
Step 5: UDP-N-acetyl-alpha-D-glucosamine => UDP-N-acetyl-3-(1-carboxyvinyl)-D-glucosamine. Phosphoenolpyruvate + UDP-N-acetyl-alpha-D-glucosamine <=> UDP-N-acetyl-3-(1-carboxyvinyl)-D-glucosamine + Orthophosphate (R00660, EC 2.5.1.7). Catalysed by UDP-N-acetylglucosamine 1-carboxyvinyltransferase: murA (PhaeoP14_00124).
Step 6: UDP-N-acetyl-3-(1-carboxyvinyl)-D-glucosamine => UDP-N-acetylmuramate. UDP-N-acetylmuramate + NAD+ <=> UDP-N-acetyl-3-(1-carboxyvinyl)-D-glucosamine + NADH + H+ (R03191, EC 1.3.1.98). Catalysed by UDP-N-acetylmuramate dehydrogenase: murB (PhaeoP14_00885). Alternatively: UDP-N-acetylmuramate + NADP+ <=> UDP-N-acetyl-3-(1-carboxyvinyl)-D-glucosamine + NADPH + H+ (R03192, EC 1.3.1.98). Catalysed by UDP-N-acetylmuramate dehydrogenase: murB.

Reaction sequence 2:
Step 1: D-Glucose 1-phosphate => dTDP-glucose. dTTP + D-Glucose 1-phosphate <=> Diphosphate + dTDP-glucose (R02328, EC 2.7.7.24). Catalysed by glucose-1-phosphate thymidylyltransferase: rfbA (PhaeoP14_03871).
Step 2: dTDP-glucose => dTDP-4-oxo-6-deoxy-D-glucose. dTDP-glucose <=> dTDP-4-oxo-6-deoxy-D-glucose + H2O (R06513, EC 4.2.1.46). Catalysed by dTDP-glucose 4,6-dehydratase: rffG (PhaeoP14_03869).
Step 3: dTDP-4-oxo-6-deoxy-D-glucose <=> dTDP-4-dehydro-beta-L-rhamnose (R06514, EC 5.1.3.13). Catalysed by dTDP-4-dehydrorhamnose 3,5-epimerase: rfbC (PhaeoP14_03868).
Step 4: dTDP-4-dehydro-beta-L-rhamnose => dTDP-L-rhamnose. dTDP-L-rhamnose + NADP+ <=> dTDP-4-dehydro-beta-L-rhamnose + NADPH + H+ (R02777, EC 1.1.1.133). Catalysed by dTDP-4-dehydrorhamnose reductase: rfbD (PhaeoP14_03870).

Reaction sequence 3:
Step 1: alpha-D-Glucose => alpha-D-Glucose 6-phosphate. ATP + alpha-D-Glucose <=> ADP + alpha-D-Glucose 6-phosphate (R01786, EC 2.7.1.2). Catalysed by glucokinase: glk (PhaeoP14_00464).
Step 2: alpha-D-Glucose 6-phosphate => D-Glucose 1-phosphate. D-Glucose 1-phosphate <=> alpha-D-Glucose 6-phosphate (R00959, EC 5.4.2.2). Catalysed by phosphomannomutase / phosphoglucomutase: algC (PhaeoP14_02220).
Step 3: D-Glucose 1-phosphate => UDP-glucose. UTP + D-Glucose 1-phosphate <=> Diphosphate + UDP-glucose (R00289, EC 2.7.7.9). Catalysed by UTP--glucose-1-phosphate uridylyltransferase: celA (PhaeoP14_03255).

Reaction sequence 4:
Step 1: D-Fructose 6-phosphate <=> D-Mannose 6-phosphate. D-Mannose 6-phosphate <=> D-Fructose 6-phosphate (R00772, EC 5.3.1.8). Catalysed by mannose-1-phosphate guanylyltransferase / mannose-6-phosphate isomerase: PhaeoP14_01781, PhaeoP14_03864.
Step 2: D-Mannose 6-phosphate <=> D-Mannose 1-phosphate (R01818, EC 5.4.2.8). Catalysed by phosphomannomutase / phosphoglucomutase: algC.
Step 3: D-Mannose 1-phosphate => GDP-mannose. GTP + D-Mannose 1-phosphate <=> Diphosphate + GDP-mannose (R00885, EC 2.7.7.13). Catalysed by mannose-1-phosphate guanylyltransferase / mannose-6-phosphate isomerase: PhaeoP14_01781, PhaeoP14_03864.

Reaction sequence 5:
Step 1: GDP-mannose => GDP-4-dehydro-6-deoxy-D-mannose. GDP-mannose <=> GDP-4-dehydro-6-deoxy-D-mannose + H2O (R00888, EC 4.2.1.47). Catalysed by GDPmannose 4,6-dehydratase: gmd_1 (PhaeoP14_00151), gmd_2 (PhaeoP14_03862).
Step 2: GDP-4-dehydro-6-deoxy-D-mannose => GDP-L-fucose. GDP-L-fucose + NADP+ <=> GDP-4-dehydro-6-deoxy-D-mannose + NADPH + H+ (R05692, EC 1.1.1.271). Catalysed by GDP-L-fucose synthase: fcl (PhaeoP14_03863).

Reaction sequence 6:
Step 1: UDP-glucose => UDP-glucuronate. UDP-glucose + H2O + 2 NAD+ <=> UDP-glucuronate + 2 NADH + 2 H+ (R00286, EC 1.1.1.22). Catalysed by UDPglucose 6-dehydrogenase: ugd (PhaeoP14_03846).
Step 2: UDP-glucuronate <=> UDP-D-galacturonate (R01385, EC 5.1.3.6). Catalysed by UDP-glucuronate 4-epimerase: PhaeoP14_03847.

Reaction sequence 7:
Step 1: UDP-glucose <=> UDP-alpha-D-galactose (R00291, EC 5.1.3.2). Catalysed by UDP-glucose 4-epimerase: PhaeoP14_03254, PhaeoP14_03874.
Step 2: UDP-alpha-D-galactose <=> UDP-alpha-D-galactofuranose (R00505, EC 5.4.99.9). Catalysed by UDP-galactopyranose mutase: glf (PhaeoP14_03852).

Reaction sequence 8 (genes listed for only part of it):
Step 1: D-Ribulose 5-phosphate => D-Arabinose 5-phosphate. D-Arabinose 5-phosphate <=> D-Ribulose 5-phosphate (R01530, EC 5.3.1.13). Catalysed by arabinose-5-phosphate isomerase: kdsD (PhaeoP14_03410).
Step 2: D-Arabinose 5-phosphate => 3-Deoxy-D-manno-octulosonate 8-phosphate. 3-Deoxy-D-manno-octulosonate 8-phosphate + Orthophosphate <=> Phosphoenolpyruvate + D-Arabinose 5-phosphate + H2O (R03254, EC 2.5.1.55). Catalysed by 2-dehydro-3-deoxyphosphooctonate aldolase (KDO 8-P synthase): kdsA (PhaeoP14_02219).
Step 3: 3-Deoxy-D-manno-octulosonate 8-phosphate => 3-Deoxy-D-manno-octulosonate. Reaction R03350. No gene is listed for this step.
Step 4: 3-Deoxy-D-manno-octulosonate => CMP-3-deoxy-D-manno-octulosonate. CTP + 3-Deoxy-D-manno-octulosonate <=> Diphosphate + CMP-3-deoxy-D-manno-octulosonate (R03351, EC 2.7.7.38). Catalysed by 3-deoxy-manno-octulosonate cytidylyltransferase (CMP-KDO synthetase): kdsB (PhaeoP14_03256).

Reaction sequence 9 (genes listed for only part of it):
Step 1: 1,6-Anhydro-N-acetyl-beta-muramate => N-Acetylmuramic acid 6-phosphate. ATP + 1,6-Anhydro-N-acetyl-beta-muramate + H2O <=> ADP + N-Acetylmuramic acid 6-phosphate (R12755, EC 2.7.1.170). Catalysed by anhydro-N-acetylmuramic acid kinase: anmK (PhaeoP14_01053).
Step 2: N-Acetylmuramic acid 6-phosphate => N-Acetylmuramate. Reaction R11785. No gene is listed for this step.
Step 3: N-Acetylmuramate => N-Acetylmuramic acid alpha-1-phosphate. N-Acetylmuramate + ATP <=> N-Acetylmuramic acid alpha-1-phosphate + ADP (R11024, EC 2.7.1.221). Catalysed by N-acetylmuramate 1-kinase: PhaeoP14_03343.
Step 4: N-Acetylmuramic acid alpha-1-phosphate => UDP-N-acetylmuramate. N-Acetylmuramic acid alpha-1-phosphate + UTP <=> UDP-N-acetylmuramate + Diphosphate (R11025, EC 2.7.7.99). Catalysed by N-acetyl-alpha-D-muramate 1-phosphate uridylyltransferase: PhaeoP14_03342.

Reaction sequence 10 (genes listed for only part of it):
Step 1: UDP-N-acetyl-alpha-D-glucosamine => UDP-N-acetyl-2-amino-2-deoxy-D-glucuronate. UDP-N-acetyl-alpha-D-glucosamine + 2 NAD+ + H2O <=> UDP-N-acetyl-2-amino-2-deoxy-D-glucuronate + 2 NADH + 2 H+ (R00421, EC 1.1.1.136). Catalysed by UDP-N-acetyl-D-glucosamine/UDP-N-acetyl-D-galactosamine dehydrogenase: PhaeoP14_03653.
Step 2: UDP-N-acetyl-2-amino-2-deoxy-D-glucuronate <=> UDP-N-acetyl-D-galactosaminuronic acid. Reaction R08706. No gene is listed for this step.
Step 3: From the substrate of step 1: UDP-N-acetyl-alpha-D-glucosamine <=> UDP-N-acetyl-D-galactosamine. Reaction R00418. No gene is listed for this step.
Step 4: UDP-N-acetyl-D-galactosamine => UDP-N-acetyl-D-galactosaminuronic acid. UDP-N-acetyl-D-galactosamine + 2 NAD+ + H2O <=> UDP-N-acetyl-D-galactosaminuronic acid + 2 NADH + 2 H+ (R06894, EC 1.1.1.-). Catalysed by UDP-N-acetyl-D-glucosamine/UDP-N-acetyl-D-galactosamine dehydrogenase: PhaeoP14_03653.

Further reactions:
- CDP-4-dehydro-6-deoxy-D-glucose => CDP-4-dehydro-3,6-dideoxy-D-glucose. CDP-4-dehydro-3,6-dideoxy-D-glucose + NAD+ + H2O <=> CDP-4-dehydro-6-deoxy-D-glucose + NADH + H+ (R03391, EC 1.17.1.1). Catalysed by CDP-4-dehydro-6-deoxyglucose reductase, E1: PhaeoP14_00150.
- CDP-4-dehydro-6-deoxy-D-glucose => CDP-4-dehydro-3,6-dideoxy-D-glucose. CDP-4-dehydro-3,6-dideoxy-D-glucose + NADP+ + H2O <=> CDP-4-dehydro-6-deoxy-D-glucose + NADPH + H+ (R03392, EC 1.17.1.1). Catalysed by CDP-4-dehydro-6-deoxyglucose reductase, E1: PhaeoP14_00150.
- alpha-D-Glucose 6-phosphate <=> D-Fructose 6-phosphate (R13199, EC 5.3.1.9). Catalysed by glucose-6-phosphate isomerase: pgi (PhaeoP14_02559).
- UDP-L-arabinose <=> UDP-L-arabinofuranose (R09009, EC 5.4.99.9). Catalysed by UDP-galactopyranose mutase: glf.
- N-Acetyl-D-glucosamine => N-Acetyl-alpha-D-glucosamine 1-phosphate. N-Acetyl-D-glucosamine + ATP <=> N-Acetyl-alpha-D-glucosamine 1-phosphate + ADP (R08968, EC 2.7.1.162, 2.7.1.-). Catalysed by N-acetylmuramate 1-kinase: PhaeoP14_03343.
- D-Fructose => D-Fructose 6-phosphate. ATP + D-Fructose <=> ADP + D-Fructose 6-phosphate (R00760, EC 2.7.1.4). Catalysed by fructokinase: frk (PhaeoP14_02564).

This pathway is Biosynthesis of nucleotide sugars - Phaeobacter piscinae.
KEGG pathway ppic01250
Class: Pathway map

Modules complete in this genome:
- UDP-Glc biosynthesis, Glc => UDP-Glc (M00549)
- dTDP-L-Rha biosynthesis, Glc-1P => dTDP-L-Rha (M00793)
- UDP-GlcNAc biosynthesis, prokaryotes, Fru-6P => UDP-GlcNAc (M00909)
- UDP-MurNAc biosynthesis, Fru-6P => UDP-MurNAc (M00995)
- GDP-L-Fuc biosynthesis, GDP-Man => GDP-L-Fuc (M01016)
- UDP-GlcA/GalA biosynthesis, UDP-Glc => UDP-GlcA => UDP-GalA (M00999)
- UDP-Galf biosynthesis, UDP-Glc => UDP-Galf (M01004)
- GDP-Man biosynthesis, Fru-6P => GDP-Man (M01000)
